(R)-cysteate degradation in an organism or community that the file does not name
Subsystem of GCA_013304445.1 (dienerlab/2026_strain_course), a genome-scale metabolic model of an organism or community that the file does not name. It holds 7 reactions and 2 genes.

- 2-Oxoglutarate + L-Aspartate <-> L-Glutamate + Oxaloacetate in the cytosol. L-Aspartate:2-oxoglutarate aminotransferase (EC 2.6.1.1, 2.6.1.57, 2.6.1.27), encoded by JAAITA010000003_1_197 or JAAITA010000007_1_57.
- 2-Oxoglutarate + L-Phenylalanine <-> L-Glutamate + Phenylpyruvate in the cytosol. L-Phenylalanine:2-oxoglutarate aminotransferase (EC 2.6.1.1, 2.6.1.57, 2.6.1.27), encoded by JAAITA010000003_1_197 or JAAITA010000007_1_57.
- 2-Oxoglutarate + L-Tyrosine <-> L-Glutamate + p-hydroxyphenylpyruvate in the cytosol. L-Tyrosine:2-oxoglutarate aminotransferase (EC 2.6.1.1, 2.6.1.57, 2.6.1.27), encoded by JAAITA010000003_1_197 or JAAITA010000007_1_57.
- 2-Oxoglutarate + L-Cysteine <-> L-Glutamate + Mercaptopyruvate in the cytosol. L-Cysteine:2-oxoglutarate aminotransferase (EC 2.6.1.1, 2.6.1.57, 2.6.1.27), encoded by JAAITA010000003_1_197 or JAAITA010000007_1_57.
- 2-Oxoglutarate + L-Cysteate <-> L-Glutamate + 3-Sulfopyruvate in the cytosol. L-Cysteate:2-oxoglutarate aminotransferase (EC 2.6.1.1, 2.6.1.57, 2.6.1.27), encoded by JAAITA010000003_1_197 or JAAITA010000007_1_57.
- 2-Oxoglutarate + 3-Sulfinoalanine <-> L-Glutamate + 3-Sulfinopyruvate in the cytosol. 3-Sulfino-L-alanine:2-oxoglutarate aminotransferase (EC 2.6.1.1, 2.6.1.57, 2.6.1.27), encoded by JAAITA010000003_1_197 or JAAITA010000007_1_57.
- 2-Oxoglutarate + (2S,4R)-2-amino-4-hydroxypentanedioate <-> L-Glutamate + (2R)-2-hydroxy-4-oxopentanedioate in the cytosol. L-erythro-4-Hydroxyglutamate:2-oxoglutarate aminotransferase (EC 2.6.1.1, 2.6.1.57, 2.6.1.27), encoded by JAAITA010000003_1_197 or JAAITA010000007_1_57.

Genes: JAAITA010000003_1_197, JAAITA010000007_1_57